Cardiolipin Biosynthesis CL(18:2(9Z,12Z)/22:6(4Z,7Z,10Z,13Z,16Z,19Z)/22:5(7Z,10Z,13Z,16Z,19Z)/18:0) (SMP0218839)

Organism: Homo sapiens
Category: Metabolite Pathway / Metabolic

Summary:
Cardiolipin (CL) is an important component of the inner mitochondrial membrane where it constitutes about 20% of the total lipid composition. It is essential for the optimal function of numerous enzymes that are involved in mitochondrial energy metabolism (Wikipedia). Cardiolipin biosynthesis occurs mainly in the mitochondria, but there also exists an alternative synthesis route for CDP-diacylglycerol that takes place in the endoplasmic reticulum. This second route may supplement this pathway. All membrane-localized enzymes are coloured dark green in the image. First, dihydroxyacetone phosphate (or glycerone phosphate) from glycolysis is used by the cytosolic enzyme glycerol-3-phosphate dehydrogenase [NAD(+)] to synthesize sn-glycerol 3-phosphate. Second, the mitochondrial outer membrane enzyme glycerol-3-phosphate acyltransferase esterifies an acyl-group to the sn-1 position of sn-glycerol 3-phosphate to form 1-acyl-sn-glycerol 3-phosphate (lysophosphatidic acid or LPA). Third, the enzyme 1-acyl-sn-glycerol-3-phosphate acyltransferase converts LPA into phosphatidic acid (PA or 1,2-diacyl-sn-glycerol 3-phosphate) by esterifying an acyl-group to the sn-2 position of the glycerol backbone. PA is then transferred to the inner mitochondrial membrane to continue cardiolipin synthesis. Fourth, magnesium-dependent phosphatidate cytidylyltransferase catalyzes the conversion of PA into CDP-diacylglycerol. Fifth, CDP-diacylglycerol--glycerol-3-phosphate 3-phosphatidyltransferase synthesizes phosphatidylglycerophosphate (PGP). Sixth, phosphatidylglycerophosphatase and protein-tyrosine phosphatase dephosphorylates PGP to form phosphatidylglycerol (PG). Last, cardiolipin synthase catalyzes the synthesis of cardiolipin by transferring a phosphatidyl group from a second CDP-diacylglycerol to PG. It requires a divalent metal cation cofactor.

References:
PMID 16678169, PMID 21173190, PMID 22409430, PMID 18238778, PMID 16460752, PMID 24549054, PMID 7772607, PMID 14702039, PMID 17974005